Nucleotides in Homo sapiens
Subsystem of RECON1_biomass (MarindeMasLab/22123-computational-precision-medicine-course), a genome-scale metabolic model of Homo sapiens. It holds 97 reactions and 36 genes.
The model file names no subsystems; reactions are grouped by the subsystem or pathway that their identifiers have in BiGG, VMH, KEGG or MetaCyc, so a group may be only a fragment of its pathway.

reaction | equation | compartment | EC | gene rule | PMID
Cytidylate kinase (CMP),mitochondrial | ATP + CMP ⇌ ADP + CDP | mitochondria | 2.7.4.25, 2.7.4.14 | - | -
ATP:CDP phosphotransferase, mitochondria | ATP + CDP ⇌ ADP + CTP | mitochondria | 2.7.4.6 | NME4 | -
Cytidylate kinase (CMP)(GTP) | CMP + GTP ⇌ CDP + GDP | cytosol | - | AK5 or AK5 | -
Adenylate kinase | CTP + DCMP ⇌ CDP + DCDP | cytosol | - | CMPK1 | -
Adenylate kinase | CMP + CTP ⇌ 2 CDP | cytosol | - | CMPK1 | -
Cytidylate kinase (CMP,UTP) | CMP + UTP ⇌ CDP + UDP | cytosol | - | CMPK1 | -
Cytidylate kinase (CMP,dATP) | CMP + DATP ⇌ CDP + DADP | cytosol | - | CMPK1 | -
Cytidylate kinase (CMP,dCTP) | CMP + DCTP ⇌ CDP + DCDP | cytosol | - | CMPK1 | -
Cytidylate kinase (CMP,dGTP) | CMP + DGTP ⇌ CDP + DGDP | cytosol | - | CMPK1 | -
UMP kinase (CTP) | CTP + UMP ⇌ CDP + UDP | cytosol | - | CMPK1 | -
Cytidylate kinase (dCMP,dGTP) | DCMP + DGTP ⇌ DCDP + DGDP | cytosol | - | CMPK1 | -
Cytidylate kinase (dCMP,UTP) | DCMP + UTP ⇌ DCDP + UDP | cytosol | - | CMPK1 | -
Cytidylate kinase (dCMP)(GTP) | DCMP + GTP ⇌ DCDP + GDP | cytosol | - | AK5 or AK5 | -
Cytidylate kinase (dCMP,dCTP) | DCMP + DCTP ⇌ 2 DCDP | cytosol | - | CMPK1 | -
Cytidylate kinase (dCMP,dATP) | DATP + DCMP ⇌ DADP + DCDP | cytosol | - | CMPK1 | -
Adenylate kinase (d form) | DAMP + DATP ⇌ 2 DADP | cytosol | - | AK5 or AK5 | -
UMP kinase (dATP) | DATP + UMP ⇌ DADP + UDP | cytosol | - | CMPK1 | -
Nucleoside-diphosphatase (dCDP) | DCDP + H2O → DCMP + H+ + Phosphate | cytosol | 3.6.1.6, 3.6.1.12 | - | -
UMP kinase (dCTP) | DCTP + UMP ⇌ DCDP + UDP | cytosol | - | CMPK1 | -
UMP kinase (dGTP) | DGTP + UMP ⇌ DGDP + UDP | cytosol | - | CMPK1 | -
Cytidylate kinase (CMP),nuclear | CMP + GTP ⇌ CDP + GDP | nucleus | - | CMPK1 | -
Cytidylate kinase (dCMP,CTP),nuclear | CTP + DCMP ⇌ CDP + DCDP | nucleus | - | CMPK1 | -
Cytidylate kinase (CMP,CTP),nuclear | CMP + CTP ⇌ 2 CDP | nucleus | - | CMPK1 | -
Cytidylate kinase (CMP,UTP),nuclear | CMP + UTP ⇌ CDP + UDP | nucleus | - | CMPK1 | -
Cytidylate kinase (CMP,dATP),nuclear | CMP + DATP ⇌ CDP + DADP | nucleus | - | CMPK1 | -
Cytidylate kinase (CMP,dCTP),nuclear | CMP + DCTP ⇌ CDP + DCDP | nucleus | - | CMPK1 | -
Cytidylate kinase (CMP,dGTP),nuclear | CMP + DGTP ⇌ CDP + DGDP | nucleus | - | CMPK1 | -
UMP kinase (CTP),nuclear | CTP + UMP ⇌ CDP + UDP | nucleus | - | CMPK1 | -
Cytidylate kinase (dCMP,dGTP),nuclear | DCMP + DGTP ⇌ DCDP + DGDP | nucleus | - | CMPK1 | -
Cytidylate kinase (dCMP,CTP),nuclear | DCMP + UTP ⇌ DCDP + UDP | nucleus | - | CMPK1 | -
Cytidylate kinase (dCMP),nuclear | ATP + DCMP ⇌ ADP + DCDP | nucleus | 2.7.4.13, 2.7.4.14, 2.7.4.25 | CMPK1 | -
Cytidylate kinase (dCMP,GTP),nuclear | DCMP + GTP ⇌ DCDP + GDP | nucleus | - | CMPK1 | -
Cytidylate kinase (dCMP,dCTP),nuclear | DCMP + DCTP ⇌ 2 DCDP | nucleus | - | CMPK1 | -
Cytidylate kinase (dCMP,dATP),nuclear | DATP + DCMP ⇌ DADP + DCDP | nucleus | - | CMPK1 | -
UMP kinase (dATP),nuclear | DATP + UMP ⇌ DADP + UDP | nucleus | - | CMPK1 | -
UMP kinase (dCTP),nuclear | DCTP + UMP ⇌ DCDP + UDP | nucleus | - | CMPK1 | -
UMP kinase (dGTP),nuclear | DGTP + UMP ⇌ DGDP + UDP | nucleus | - | CMPK1 | -
Deoxyadenosine deaminase, extracellular | Deoxyadenosine + H2O + H+ → Deoxyinosine + Ammonium | extracellular space | 3.5.4.4 | ADA | -
Adentylate kinase  GTP | AMP + GTP ⇌ ADP + GDP | mitochondria | 2.7.4.10, 2.7.4.4 | AK3 | -
ADPglucose diphosphatase | ADPglucose + H2O → AMP + D-Glucose 1-phosphate + 2 H+ | cytosol | 3.6.1.21, 3.6.1.13, 3.6.1.9 | NUDT5 | -
ADPmannose diphosphatase | Adenosine-5'-Diphosphate-D-Mannose + H2O → AMP + 2 H+ + D-Mannose 1-phosphate | cytosol | 3.6.1.21 | NUDT5 | -
ADPribose diphosphatase (mitochondrial) | ADPribose + H2O → AMP + 2 H+ + Alpha-D-Ribose 5-phosphate | mitochondria | 3.6.1.13 | NUDT9 or NUDT9 or NUDT9 | -
Adenosine monophosphate deaminase | AMP + H2O + H+ → IMP + Ammonium | cytosol | 3.5.4.17, 3.5.4.6 | AMPD2 or AMPD3 or AMPD2 or AMPD2 or AMPD1 | -
Ap4A hydrolase, asymmetrically | P1,P4-Bis(5'-adenosyl) tetraphosphate + H2O → AMP + ATP + 2 H+ | cytosol | 3.6.1.61, 3.6.1.17 | NUDT2 or NUDT2 or NUDT2 | -
ATP diphosphohydrolase | ATP + 2 H2O → AMP + 2 H+ + 2 Phosphate | extracellular space | 3.6.1.5 | ENTPD5 or ENTPD2 or ENTPD3 or ENTPD2 or ENTPD1 or ENTPD6 | -
ATP diphosphohydrolase | ADP + H2O → AMP + H+ + Phosphate | extracellular space | 3.6.1.5, 3.1.3.2, 3.6.1.9, 3.6.1.53, 3.6.1.15 | ENTPD3 or ENTPD2 or ENTPD5 or ENTPD2 or ENTPD1 or ENTPD6 | -
Cytidine kinase (ATP), mitochondrial | ATP + Cytidine → ADP + CMP + H+ | mitochondria | 2.7.1.48, 2.7.1.213 | - | -
Cytidine deaminase, nuclear | Cytidine + H2O + H+ → Ammonium + Uridine | nucleus | 3.5.4.5 | AICDA | -
Deoxycytidine kinase, mitochondrial (ATP) | ATP + Deoxycytidine ⇌ ADP + DCMP + H+ | mitochondria | 2.7.1.74, 2.7.1.145, 2.7.1.213 | - | -
3'-Phospho-5'-adenylyl sulfate 3'-phosphohydrolase | H2O + 3'-Phosphoadenylyl sulfate → Adenosine 5'-phosphosulfate + Phosphate | cytosol | 3.1.3.7 | BPNT1 | -
Deoxycytidine kinase, nuclear (ATP) | ATP + Deoxycytidine ⇌ ADP + DCMP + H+ | nucleus | 2.7.1.74, 2.7.1.145, 2.7.1.213 | DCK | -
Deoxycytidine kinase, nuclear (UTP) | Deoxycytidine + UTP ⇌ DCMP + H+ + UDP | nucleus | 2.7.1.74 | DCK | -
Deoxycytidine deaminase, nuclear | Deoxycytidine + H2O + H+ → Deoxyuridine + Ammonium | nucleus | 3.5.4.5 | AICDA | -
Deoxyguanosine kinase | ATP + Deoxyguanosine → ADP + DGMP + H+ | mitochondria | 2.7.1.74, 2.7.1.145, 2.7.1.113 | DGUOK or DGUOK or DGUOK or DGUOK or DGUOK | -
Deoxyguanylate kinase (dGMP:dATP) (mitochondrial) | DATP + DGMP ⇌ DADP + DGDP | mitochondria | - | - | -
Nucleoside-diphosphate kinase, mitochondria | ATP + DADP ⇌ ADP + DATP | mitochondria | 2.7.4.6 | NME4 | -
Nucleoside-diphosphate kinase (ATP:dGDP), mitochondrial | ATP + DGDP ⇌ ADP + DGTP | mitochondria | 2.7.4.6 | NME4 | -
Guanosine kinase (mitochondrial) | ATP + Guanosine → ADP + GMP + H+ | mitochondria | 2.7.1.73 | - | -
Guanylate kinase (GMP:ATP), mitochondrial | ATP + GMP ⇌ ADP + GDP | mitochondria | 2.7.4.8 | - | -
Insosine kinase, mitochondrial | ATP + Inosine → ADP + H+ + IMP | mitochondria | 2.7.1.73 | - | -
ATP:IDP phosphotransferase, mitochondria | ATP + IDP ⇌ ADP + ITP | mitochondria | 2.7.4.6 | NME4 | -
Nucleoside-diphosphatase (IDP), extracellular | H2O + IDP → H+ + IMP + Phosphate | extracellular space | 3.6.1.6, 3.6.1.5, 3.6.1.64 | CANT1 | -
Nucleoside-diphosphatase (GDP), extracellular | GDP + H2O → GMP + H+ + Phosphate | extracellular space | 3.6.1.6, 3.6.1.5, 3.6.1.42 | CANT1 | -
5'-nucleotidase (GMP), extracellular | GMP + H2O → Guanosine + Phosphate | extracellular space | 3.1.3.5 | NT5E | -
Nucleoside-diphosphatase (UDP), endoplasmic reticulum | H2O + UDP → H+ + Phosphate + UMP | endoplasmic reticulum | 3.6.1.6, 3.6.1.5, 3.1.3.2, 3.6.1.9 | - | -
Nucleoside-diphosphatase (UDP), extracellular | H2O + UDP → H+ + Phosphate + UMP | extracellular space | 3.6.1.6, 3.6.1.5, 3.1.3.2, 3.6.1.9 | CANT1 | -
5'-nucleotidase (UMP), extracellular | H2O + UMP → Phosphate + Uridine | extracellular space | 3.1.3.5 | NT5E | -
Nucleoside-diphosphatase (UDP), Golgi apparatus | H2O + UDP → H+ + Phosphate + UMP | golgi apparatus | 3.6.1.6, 3.6.1.5, 3.1.3.2, 3.6.1.9 | ENTPD4 | -
Nucleoside-diphosphatase (dUDP) | DUDP + H2O → DUMP + H+ + Phosphate | cytosol | 3.6.1.23 | DTYMK | -
Nucleoside-diphosphatase (UTP), extracellular | H2O + UTP → H+ + Phosphate + UDP | extracellular space | 3.6.1.39, 3.6.1.5, 3.1.3.2, 3.6.1.15 | CANT1 | -
Nucleoside-diphosphate kinase (ATP dIDP) | ATP + DIDP; 2'-deoxyinosine-5'-diphosphate(3-) ⇌ ADP + DITP(4-) | cytosol | 2.7.4.6 | NME6 or NME7 or (NME1 and NME2) or NME3 or NME7 or (NME2 and NME1) | -
Nucleoside-diphosphate kinase (ATP:dIDP), mitochondrial | ATP + DIDP; 2'-deoxyinosine-5'-diphosphate(3-) ⇌ ADP + DITP(4-) | mitochondria | 2.7.4.6 | NME4 | -
Nucleoside-diphosphate kinase (ATP:dIDP), nuclear | ATP + DIDP; 2'-deoxyinosine-5'-diphosphate(3-) ⇌ ADP + DITP(4-) | nucleus | 2.7.4.6 | (NME2 and NME1) or (NME2 and NME1) | -
Nucleoside-diphosphate kinase (ATP:GDP), mitochondrial | ATP + GDP ⇌ ADP + GTP | mitochondria | 2.7.4.6 | NME4 | -
ATP:UDP phosphotransferase, mitochondria | ATP + UDP ⇌ ADP + UTP | mitochondria | 2.7.4.6 | NME4 | -
ATP:dTDP phosphotransferase, mitochondria | ATP + DTDP ⇌ ADP + DTTP | mitochondria | 2.7.4.6 | NME4 | -
ATP:dCDP phosphotransferase, mitochondria | ATP + DCDP ⇌ ADP + DCTP | mitochondria | 2.7.4.6 | NME4 | -
Nucleoside-triphosphatase (GTP) | GTP + H2O → GDP + H+ + Phosphate | extracellular space | 3.6.1.5, 3.6.5.5, 3.6.1.15, 3.6.5.3, 3.6.5.1, 3.6.5.2, 3.6.5.6, 3.6.5.4 | CANT1 | -
5'-nucleotidase (dUMP),mitochondrial | DUMP + H2O → Deoxyuridine + Phosphate | mitochondria | 3.1.3.5, 3.1.3.89 | NT5M | -
5'-nucleotidase (UMP), mitochondrial | H2O + UMP → Phosphate + Uridine | mitochondria | 3.1.3.5 | NT5M | -
5'-nucleotidase (CMP), extracellular | CMP + H2O → Cytidine + Phosphate | extracellular space | 3.1.3.5, 3.1.3.91 | NT5E | -
5'-nucleotidase (dTMP), mitochondrial | DTMP + H2O → Phosphate + Thymidine | mitochondria | 3.1.3.35, 3.1.3.89, 3.1.3.5 | NT5M | -
5'-nucleotidase (AMP), extracellular | AMP + H2O → Adenosine + Phosphate | extracellular space | 3.1.3.5 | NT5E | -
Adenosine deaminase, extracellular | Adenosine + H2O + H+ → Inosine + Ammonium | extracellular space | 3.5.4.4 | ADA | -
3',5'-cyclic-nucleotide phosphodiesterase,Golgi | CAMP + H2O → AMP + H+ | golgi apparatus | 3.1.4.53, 3.1.4.17 | PDE10A | -
3',5'-cyclic-nucleotide phosphodiesterase, Golgi | 3',5'-Cyclic GMP + H2O → GMP + H+ | golgi apparatus | 3.1.4.35, 3.1.4.17 | PDE10A | -
Guanosine 3',5'-cyclic phosphate 5'-nucleotidohydrolase, nucleus | 3',5'-Cyclic GMP + H2O → GMP + H+ | nucleus | 3.1.4.35, 3.1.4.17 | PDE9A | -
Sulfate adenylyltransferase | ATP + H+ + Sulfate → Adenosine 5'-phosphosulfate + Diphosphate | cytosol | 2.7.7.4 | PAPSS2 or PAPSS1 | -
UMP kinase (mitochondrial, ATP) | ATP + UMP ⇌ ADP + UDP | mitochondria | 2.7.4.4, 2.7.4.22, 2.7.4.14 | - | -
UMP kinase  nuclear | ATP + UMP ⇌ ADP + UDP | nucleus | 2.7.4.4, 2.7.4.22, 2.7.4.14 | CMPK1 | -
Uridylate kinase (dUMP), mitochondrial | ATP + DUMP ⇌ ADP + DUDP | mitochondria | 2.7.4.13, 2.7.4.4, 2.7.4.9 | - | -
ATP:dUDP phosphotransferase, mitochondria | ATP + DUDP ⇌ ADP + DUTP | mitochondria | 2.7.4.6 | NME4 | -
UMP kinase (UTP) | UMP + UTP ⇌ 2 UDP | cytosol | - | CMPK1 | -
UMP kinase (UTP),nuclear | UMP + UTP ⇌ 2 UDP | nucleus | - | CMPK1 | -
UMP kinase (GTP) | GTP + UMP ⇌ GDP + UDP | cytosol | - | CMPK1 | -
UMP kinase (GTP),nuclear | GTP + UMP ⇌ GDP + UDP | nucleus | - | CMPK1 | -
Thioredoxin reductase  NADPH | H+ + NADPH + Oxidized thioredoxin → NADP+ + Reduced thioredoxin | mitochondria | 1.8.1.9, 1.6.4.5 | TXNRD3 or TXNRD2 or TXNRD2 or TXNRD2 | -

Genes: CMPK1, AK5, ADA, AK3, NUDT5, NUDT9, AMPD2, AMPD3, AMPD1, NUDT2, ENTPD5, ENTPD2, ENTPD3, ENTPD1, ENTPD6, AICDA, BPNT1, DCK, DGUOK, NME4, CANT1, ENTPD4, DTYMK, NME6, NME7, NME1, NME2, NME3, NT5E, NT5M, PDE10A, PDE9A, PAPSS2, PAPSS1, TXNRD3, TXNRD2